Selenocompound metabolism in Cronobacter sakazakii
Subsystem of 28141.1048 (emmamglass/ProbioticsAndWomensHealth), a genome-scale metabolic model of Cronobacter sakazakii. It holds 10 reactions and 31 genes.
The model file names no subsystems; reactions are grouped by the subsystem or pathway that their identifiers have in BiGG, VMH, KEGG or MetaCyc, so a group may be only a fragment of its pathway.
The model names genes by KEGG entries, such as actp:B6G06_02445. These are probably homologs, not this organism's own genes.

1. ATP:selenate adenylyltransferase, EC 2.7.7.4
   Selenate + ATP <=> Adenylylselenate + PPi  (cytosol)
   Genes: actp:B6G06_02445 or mee:DA075_27050 or esa:ESA_00539 or wsu:WS1008 or mai:MICA_2054 or lse:F1C12_08755 or ksc:CD178_02331 or csj:CSK29544_01786 or alus:STSP2_00020 or maqu:Maq22A_c18930 or sno:Snov_3279

2. Se-methyl-L-selenocysteine methaneselenol-lyase (deaminating; pyruvate-forming), EC 4.4.1.16
   Se-Methylselenocysteine + H2O <=> Methaneselenol + NH3 + Pyruvate  (cytosol)
   Genes: esa:ESA_02766

3. Selenocystathionine L-homocysteine-lyase (deaminating), EC 4.4.1.8
   H2O + Selenocystathionine <=> NH3 + Pyruvate + Selenohomocysteine  (cytosol)
   Genes: tta:Theth_1508 or csj:CSK29544_01547 or csj:CSK29544_03265 or csj:CSK29544_02675

4. 5-methyltetrahydropteroyltri-L-glutamate:L-selenohomocysteine Se-methyltransferase, EC 2.1.1.13, 2.1.1.14
   Selenohomocysteine + 5-Methyltetrahydropteroyltri-L-glutamate <=> Selenomethionine + Tetrahydropteroyltri-L-glutamate  (cytosol)
   Genes: csz:CSSP291_17275 or csj:CSK29544_01338 or daa:AKL17_2636 or csk:ES15_1948

5. Selenomethionine methanethiol-lyase (deaminating), EC 4.4.1.1, 4.4.1.11
   Selenomethionine + H2O <=> Methaneselenol + NH3 + 2-Oxobutyrate  (cytosol)
   Genes: esa:ESA_02766

6. methaneselenol:NADP+ oxidoreductase, EC 1.8.1.9
   Methylselenic acid + 2 NADPH + 3 H+ <=> 2 H2O + 2 NADP + Methaneselenol  (cytosol)
   Genes: chy:CHY_0560 or msal:DSM43276_02439 or tac:Ta0984 or myv:G155_14230 or sali:L593_11230 or csj:CSK29544_03757

7. Hydrogen selenide:NADP+ oxidoreductase, EC 1.8.1.-, 1.8.1.9
   Selenite + 3 NADPH + 4 H+ <=> 3 H2O + 3 NADP + Selenide  (cytosol)
   Genes: chy:CHY_0560 or msal:DSM43276_02439 or tac:Ta0984 or myv:G155_14230 or sali:L593_11230 or csj:CSK29544_03757

8. Selenide,Water Dikinase, EC 2.7.9.3
   H2O + ATP + Selenide <=> Phosphate + AMP + H+ + Selenophosphate  (cytosol)
   Genes: spiu:SPICUR_01395 or csj:CSK29544_03448

9. Selenocysteine synthase, EC 2.9.1.1
   Selenophosphate + L-Seryl-tRNA(Sec) <=> Phosphate + 2 H+ + L-Selenocysteinyl-tRNA(Sec)  (cytosol)
   Genes: csj:CSK29544_01526 or esa:ESA_03875

10. O-phosphorylhomoserine phosphate-lyase (adding selenocysteine), EC 2.5.1.48
   O-Phosphorylhomoserine + Selenocysteine <=> Phosphate + Selenocystathionine  (cytosol)
   Genes: csz:CSSP291_17660